One subsystem of H. lacustris strain nies (asaldivar93/haematococcus_lacustris), a genome-scale metabolic model of an organism or community that the file does not name: 8 reactions and 7 genes.
The model file names no subsystems; reactions are grouped by the subsystem or pathway that their identifiers have in BiGG, VMH, KEGG or MetaCyc, so a group may be only a fragment of its pathway.

- beta-D-Fructose 1,6-bisphosphate + H2O => beta-D-Fructose 6-phosphate + Phosphate in the cytoplasm. beta-D-Fructose 1,6-bisphosphate 1-phosphohydrolase (EC 3.1.3.11), encoded by KAJ9521489.1.
- ATP + beta-D-Fructose 6-phosphate => D-Fructose 2,6-bisphosphate + ADP + H+ in the cytoplasm. ATP:D-fructose-6-phosphate 2-phosphotransferase (EC 2.7.1.105), encoded by KAJ9533611.1.
- D-Fructose 2,6-bisphosphate + H2O => beta-D-Fructose 6-phosphate + Phosphate in the cytoplasm. D-Fructose-2,6-bisphosphate 2-phosphohydrolase (EC 3.1.3.46), encoded by KAJ9533611.1.
- ATP + beta-D-fructose => D-fructose 1-phosphate + ADP + H+ in the chloroplast. ATP:D-fructose 1-phosphotransferase (EC 2.7.1.3), encoded by KAJ9528441.1.
- D-fructose 1-phosphate <=> D-Glyceraldehyde + Dihydroxyacetone phosphate in the chloroplast. D-Fructose 1-phosphate D-glyceraldehyde-3-phosphate-lyase (EC 4.1.2.13), encoded by KAJ9510338.1.
- D-Sorbitol + Nicotinamide adenine dinucleotide phosphate <=> alpha-D-glucose + H+ + Nicotinamide adenine dinucleotide phosphate - reduced in the chloroplast. D-Glucitol:NADP+ 1-oxidoreductase (EC 1.1.1.2, 1.1.1.21), encoded by KAJ9533067.1.
- ATP + D-Mannose => D-Mannose 6-phosphate + ADP + H+ in the chloroplast. ATP:D-mannose 6-phosphotransferase, chloroplast (EC 2.7.1.1, 2.7.1.7), encoded by KAJ9526745.1.
- beta-D-Fructose 1,6-bisphosphate + H2O => beta-D-Fructose 6-phosphate + Phosphate in the chloroplast. beta-D-Fructose 1,6-bisphosphate 1-phosphohydrolase, chloroplast (EC 3.1.3.11), encoded by KAJ9508752.1.

Subsystem: Fructose and mannose metabolism